SGB_010 (petemeng/metagenomics-best-practices): S-adenosyl-L-methionine salvage I
Organism: an organism or community that the file does not name
4 reactions and 2 genes.

- Homocysteine + 5-Methyltetrahydropteroyltri-L-glutamate → L-Methionine + Tetrahydropteroyltri-L-glutamate in the cytosol. 5-Methyltetrahydropteroyltri-L-glutamate:L-homocysteine S-methyltransferase (EC 2.1.1.14), encoded by SGB_010__k141_55803_9. KEGG R04405; MetaNetX MNXR101555.
- H2O + ATP + L-Methionine → PPi + Phosphate + H+ + S-Adenosyl-L-methionine in the cytosol. ATP:L-methionine S-adenosyltransferase (EC 2.5.1.6), encoded by SGB_010__k141_19177_13. KEGG R00177; MetaNetX MNXR101407.
- 5-Methyltetrahydropteroyltri-L-glutamate + Selenohomocysteine ⇌ Tetrahydropteroyltri-L-glutamate + Selenomethionine in the cytosol. 5-methyltetrahydropteroyltri-L-glutamate:L-selenohomocysteine Se-methyltransferase (EC 2.1.1.14), encoded by SGB_010__k141_55803_9.
- H2O + ATP + Selenomethionine → PPi + Phosphate + H+ + Se-Adenosylselenomethionine in the cytosol. ATP:L-selenomethione S-adenosyltransferase (EC 2.5.1.6), encoded by SGB_010__k141_19177_13. KEGG R04771; MetaNetX MNXR104321.

Genes: SGB_010__k141_19177_13, SGB_010__k141_55803_9